RNA degradation - Cutibacterium acnes 266
KEGG pathway paw03018
Organism: Cutibacterium acnes 266 (Prokaryotes > Bacteria > Actinomycetota > Cutibacterium)
The steps and any description are KEGG's general ones. This genome's genes are matched to them by orthology.
Class: Genetic Information Processing > Folding, sorting and degradation

[Genes]
- rne (PAZ_c08720): ribonuclease E [K08300; EC 3.1.26.12]
- eno (PAZ_c05750): enolase [K01689; EC 4.2.1.11]
- pnp (PAZ_c15590): polyribonucleotide nucleotidyltransferase [K00962; EC 2.7.7.8]
- recQ (PAZ_c09580): ATP-dependent DNA helicase RecQ [K03654; EC 5.6.2.4]
- rho (PAZ_c13050): transcription termination factor Rho [K03628]
- PAZ_c10560: 2',3'-cyclic-nucleotide 2'-phosphodiesterase [K18682; EC 3.1.-.-]
- PAZ_c15540: ribonuclease J [K12574; EC 3.1.-.-]
- pfkA2 (PAZ_c23600): 6-phosphofructokinase [K00850; EC 2.7.1.11]
- dnaK (PAZ_c21270): chaperone protein DnaK [K04043]
- groL1 (PAZ_c04690): 60 kDa chaperonin [K04077; EC 5.6.1.7]
- groL2 (PAZ_c18490): 60 kDa chaperonin [K04077; EC 5.6.1.7]
- ppk (PAZ_c03610): polyphosphate kinase [K00937; EC 2.7.4.1]
- PAZ_c12350: putative regulatory protein [K22468; EC 2.7.4.34]
- cca (PAZ_c24000): CCA-adding enzyme [K00970; EC 2.7.7.19]
